# Cardiolipin Biosynthesis CL(14:0/16:1(11Z)/16:1(11Z)/18:1(11Z)) (PW009063)

Organism: Saccharomyces cerevisiae S288C
Source: YMDB

## Proteins
Probable 1-acyl-sn-glycerol-3-phosphate acyltransferase (SLC1, YDL052C, P33333); Glycerol-3-phosphate O-acyltransferase 1 (GPT1, YBL011W, P32784); Glycerol-3-phosphate O-acyltransferase 2 (GPT2, YKR067W, P36148); Lysophospholipid acyltransferase (ALE1, YOR175C, Q08548); CDP-diacylglycerol--glycerol-3-phosphate 3-phosphatidyltransferase (PGS1, YCL004W, P25578); Phosphatidate cytidylyltransferase (CDS1, YBR029C, P38221); Cardiolipin synthase (CRD1, YDL142C, Q07560); Lipase 5 (TGL5, YOR081C, Q12043); Lipase 4 (TGL4, YKR089C, P36165); Phosphatidylglycerophosphatase GEP4, mitochondrial (GEP4, YHR100C, P38812); Taz1p (N1NWI7); Cld1p (N1P9W4); Mitochondrial distribution and morphology protein 35 (MDM35, YKL053C-A, O60200); Mitochondrial distribution and morphology protein 10 (MDM10, YAL010C, P18409); Maintenance of mitochondrial morphology protein 1 (MMM1, YLL006W, P41800); Mitochondrial distribution and morphology protein 34 (MDM34, YGL219C, P53083); Phosphatidate cytidylyltransferase, mitochondrial (TAM41, YGR046W, P53230); Protein UPS1, mitochondrial (UPS1, YLR193C, Q05776); Lysophosphatidic acid:oleoyl-CoA acyltransferase 1 (LOA1, YPR139C, Q06508); Mitochondrial distribution and morphology protein 12 (MDM12, YOL009C, Q92328)

## Metabolites
Coenzyme A; Glycerol 3-phosphate; Pyrophosphate; LPA(16:0/0:0); Cytidine triphosphate; Palmityl-CoA; Dihydroxyacetone phosphate; Cytidine monophosphate; NADPH; NADP; hexadec-2-enoyl-CoA; palmitoyl-CoA; hydron; water; phosphate; PA(16:0/16:1(9Z)); CL(14:0/16:1(11Z)/16:1(11Z)/18:1(11Z)); 1-MLCL(0:0/16:0/16:0/16:0); 2-MLCL(16:0/16:0/16:0/0:0); CDP-DG(14:0/16:1(11Z)); CDP-DG(16:1(11Z)/18:1(11Z)); PA(14:0/16:1(11Z)); PGP(14:0/16:1(11Z)); PG(14:0/16:1(11Z)); Glycerone phosphate

## Reactions of these enzymes among the pathway's metabolites
1. PA(14:0/16:1(11Z)) + Hydrogen Ion + Cytidine triphosphate => Pyrophosphate + CDP-DG(14:0/16:1(11Z)); enzyme: Phosphatidate cytidylyltransferase (CDS1), Phosphatidate cytidylyltransferase, mitochondrial (TAM41)
2. CDP-DG(14:0/16:1(11Z)) + Glycerol 3-phosphate => PGP(14:0/16:1(11Z)) + Hydrogen Ion + Cytidine monophosphate; enzyme: CDP-diacylglycerol--glycerol-3-phosphate 3-phosphatidyltransferase (PGS1)
3. PGP(14:0/16:1(11Z)) + Water => Phosphate + PG(14:0/16:1(11Z)); enzyme: Phosphatidylglycerophosphatase GEP4, mitochondrial (GEP4)
4. PG(14:0/16:1(11Z)) + CDP-DG(16:1(11Z)/18:1(11Z)) => Cytidine monophosphate + Hydrogen Ion + CL(14:0/16:1(11Z)/16:1(11Z)/18:1(11Z)); enzyme: Cardiolipin synthase (CRD1)
5. CL(14:0/16:1(11Z)/16:1(11Z)/18:1(11Z)) => 1-MLCL(0:0/16:0/16:0/16:0); enzyme: Cld1p (N1P9W4)
6. 2-MLCL(16:0/16:0/16:0/0:0) => CL(14:0/16:1(11Z)/16:1(11Z)/18:1(11Z)); enzyme: Taz1p (N1NWI7)